Naphthalene degradation in Clostridium botulinum Ba4 str. 657
Subsystem of 515621.3 (emmamglass/PATHGENN), a genome-scale metabolic model of Clostridium botulinum Ba4 str. 657. It holds 3 reactions and 5 genes.
The model file names no subsystems; reactions are grouped by the subsystem or pathway that their identifiers have in BiGG, VMH, KEGG or MetaCyc, so a group may be only a fragment of its pathway.
The model names genes by KEGG entries, such as mta:Moth_1911. These are probably homologs, not this organism's own genes.

- (2-Naphthyl)methanol + NAD <=> 2-Naphthaldehyde + NADH + H+ in the cytosol. Alcohol:Nad+ Oxidoreductase (EC 1.1.1.1), encoded by mta:Moth_1911 or cbi:CLJ_B0401 or tex:Teth514_0627 or dsa:Desal_0467.
- 1-Naphthalenemethanol + NAD <=> 1-Naphthaldehyde + NADH + H+ in the cytosol. 1-Hydroxymethylnaphthalene:Nad+ Oxidoreductase (EC 1.1.1.1), encoded by mta:Moth_1911 or cbi:CLJ_B0401 or tex:Teth514_0627 or dsa:Desal_0467.
- trans-O-Hydroxybenzylidenepyruvate => 2-Hydroxychromene-2-carboxylate in the cytosol. 2-hydroxy-2H-chromene-2-carboxylate-(3E)-4-(2-hydroxyphenyl)-2-oxobut-3-enoate isomerase (EC 5.3.99.-, 5.99.1.4), encoded by pgv:SL003B_4106.

Genes: mta:Moth_1911, cbi:CLJ_B0401, tex:Teth514_0627, dsa:Desal_0467, pgv:SL003B_4106